One subsystem of Model Exported from COBRA Toolbox (jensenlab/BacterAI), a genome-scale metabolic model of an organism or community that the file does not name: 5 reactions and 3 genes.
The model file names no subsystems; reactions are grouped by the subsystem or pathway that their identifiers have in BiGG, VMH, KEGG or MetaCyc, so a group may be only a fragment of its pathway.

reaction | equation | compartment | EC | gene rule | PMID
(2S)-2-hydroxy-2-methyl-3-oxobutanoate carboxy-lyase [(3R)-3-hydroxybutan-2-one-forming] | H+ + (S)-2-Acetolactate => CO2 + (R)-Acetoin | cytosol | 4.1.1.5 | SMU_1451 | -
R10506 | NAD + (S)-2-Acetolactate => NADH + CO2 + Diacetyl | cytosol | - | non-enzymatic | -
Acetoin:NAD+ oxidoreductase | NADH + H+ + Diacetyl => NAD + (S)-Acetoin | cytosol | 1.1.1.304 | SMU_1322 | -
(S,S)-Butane-2,3-diol:NAD+ oxidoreductase | NADH + H+ + (S)-Acetoin <=> NAD + (S,S)-2,3-Butanediol | cytosol | 1.1.1.76 | SMU_1322 | -
R10506v2 | NADP + (S)-2-Acetolactate => NADPH + CO2 + Diacetyl | cytosol | - | non-enzymatic | -

Genes: SMU_1322, SMU_1451, non-enzymatic

Subsystem: Butanoate metabolism